Selenocompound metabolism in Streptococcus pyogenes serotype M4 (strain MGAS10750)
Subsystem of Path2Models BMID000000140608, a genome-scale metabolic model of Streptococcus pyogenes serotype M4 (strain MGAS10750). It holds 6 reactions and 6 genes.
The model assigns no subsystems; reactions are grouped by the KEGG pathway of their KEGG reaction, so a group may be only a fragment of its pathway. Arrows are two-way because the pipeline did not curate directions.

- 2 H(+) + 3 H2O + 3 NADP(+) + hydrogen selenide <-> 5 H(+) + selenous acid + 3 NADPH in the intracellular. Hydrogen selenide:NADP+ oxidoreductase (EC 1.8.1.2, 1.8.1.9), encoded by MGAS10750_Spy0748 or MGAS10750_Spy1469. KEGG R03596.
- diphosphate(3-) + AMP + Sem-tRNA(Met) <-> L-selenomethionine + ATP + tRNA(Met) in the intracellular. Selenomethionine:tRNAMet ligase (AMP-forming) (EC 6.1.1.10), encoded by MGAS10750_Spy0347. KEGG R04773.
- H(+) + L-alanine zwitterion + an oxidized electron acceptor + hydrogen selenide <-> AH2 + L-selenocysteine zwitterion in the intracellular. L-selenocysteine selenide-lyase (L-alanine-forming) (EC 4.4.1.16), encoded by MGAS10750_Spy0241. KEGG R03599.
- H2O + Se-methyl-L-selenocysteine zwitterion <-> NH4(+) + pyruvate + methylselenol in the intracellular. Se-methyl-L-selenocysteine methaneselenol-lyase (deaminating; pyruvate-forming) (EC 4.4.1.16), encoded by MGAS10750_Spy0241. KEGG R09366.
- 2 H2O + 2 NADP(+) + methylselenol <-> 2 H(+) + Methylselenic acid + 2 NADPH in the intracellular. methaneselenol:NADP+ oxidoreductase (EC 1.8.1.9), encoded by MGAS10750_Spy0748 or MGAS10750_Spy1469. KEGG R09372.
- 2 H(+) + NH4(+) + pyruvate + selenohomocysteine <-> 2 H(+) + L-selenocystathionine + H2O in the intracellular. Selenocystathionine L-homocysteine-lyase (deaminating) (EC 4.4.1.8), encoded by MGAS10750_Spy0152 or MetaCyc_GI3S_198_MONOMER. KEGG R04941.

Genes: MGAS10750_Spy0748, MGAS10750_Spy1469, MGAS10750_Spy0347, MGAS10750_Spy0241, MGAS10750_Spy0152, MetaCyc_GI3S_198_MONOMER